Phenylalanine, tyrosine and tryptophan biosynthesis in Pseudomonas aeruginosa PAO1
Subsystem of Pseudomonas_aeruginosa_PAO1_SEED_model (liaochen1988/Source_code_for_Pseudomonas_Metabolomics_Paper), a genome-scale metabolic model of Pseudomonas aeruginosa PAO1. It holds 20 reactions and 27 genes.
The model file names no subsystems; reactions are grouped by the subsystem or pathway that their identifiers have in BiGG, VMH, KEGG or MetaCyc, so a group may be only a fragment of its pathway.

1. ATP:shikimate 3-phosphotransferase, EC 2.7.1.71
   ATP + Shikimate <=> ADP + H+ + 3-phosphoshikimate  (cytosol_0)
   Genes: fig|287.6655.peg.5310

2. Phosphoenolpyruvate 3 phosphoshikimate 5 O 1 carboxyvinyl transferase, EC 2.5.1.19
   3-phosphoshikimate + Phosphoenolpyruvate => Phosphate + 5-O--1-Carboxyvinyl-3-phosphoshikimate  (cytosol_0)
   Genes: unknown gene

3. 5 O 1 Carboxyvinyl 3 phosphoshikimate phosphate lyase chorismate forming, EC 4.2.3.5
   5-O--1-Carboxyvinyl-3-phosphoshikimate => Phosphate + Chorismate  (cytosol_0)
   Genes: fig|287.6655.peg.1769

4. Chorismate pyruvate-lyase (amino-accepting), EC 4.1.3.27
   L-Glutamine + Chorismate => Pyruvate + L-Glutamate + H+ + Anthranilate  (cytosol_0)
   Genes: (fig|287.6655.peg.649 and fig|287.6655.peg.689) or fig|287.6655.peg.845

5. N 5 Phospho D ribosylanthranilate pyrophosphate phosphoribosyl transferase, EC 2.4.2.18
   Anthranilate + PRPP => PPi + H+ + N-5-phosphoribosyl-anthranilate  (cytosol_0)
   Genes: fig|287.6655.peg.690

6. N-(5-Phospho-beta-D-ribosyl)anthranilate ketol-isomerase, EC 5.3.1.24
   N-5-phosphoribosyl-anthranilate <=> 1-(2-carboxyphenylamino)-1-deoxyribulose 5-phosphate  (cytosol_0)
   Genes: fig|287.6655.peg.3299

7. 1 2 Carboxyphenylamino 1 deoxy D ribulose 5 phosphate carboxy lyasecyclizing, EC 4.1.1.48
   H+ + 1-(2-carboxyphenylamino)-1-deoxyribulose 5-phosphate => H2O + CO2 + Indoleglycerol phosphate  (cytosol_0)
   Genes: fig|287.6655.peg.691

8. 1S 2R 1 C indol 3 ylglycerol 3 phosphate D glyceraldehyde 3 phosphate lyase, EC 4.1.2.8, 4.2.1.20
   Indoleglycerol phosphate <=> Glyceraldehyde3-phosphate + indol  (cytosol_0)
   Genes: (fig|287.6655.peg.37 and fig|287.6655.peg.36) or fig|287.6655.peg.5520

9. L serine hydro lyase adding indole L tryptophan forming, EC 4.2.1.122, 4.2.1.20
   L-Serine + indol => H2O + L-Tryptophan  (cytosol_0)
   Genes: (fig|287.6655.peg.36 and fig|287.6655.peg.37) or fig|287.6655.peg.5520

10. Chorismate pyruvatemutase, EC 5.4.99.5
   Chorismate => Prephenate  (cytosol_0)
   Genes: fig|287.6655.peg.5459

11. Prephenate:NAD+ oxidoreductase(decarboxylating), EC 1.3.1.12
   NAD + Prephenate => NADH + CO2 + p-hydroxyphenylpyruvate  (cytosol_0)
   Genes: fig|287.6655.peg.3350

12. Prephenate:NADP+ oxidoreductase(decarboxylating), EC 1.3.1.13
   NADP + Prephenate => NADPH + CO2 + p-hydroxyphenylpyruvate  (cytosol_0)
   Genes: fig|287.6655.peg.3350

13. prephenate hydro lyase decarboxylating phenylpyruvate forming, EC 4.2.1.51, 4.2.1.91
   H+ + Prephenate => H2O + CO2 + Phenylpyruvate  (cytosol_0)
   Genes: fig|287.6655.peg.3680 or fig|287.6655.peg.3352

14. L arogenate 2 oxoglutarate aminotransferase, EC 2.6.1.57, 2.6.1.78
   Oxaloacetate + Pretyrosine <=> L-Aspartate + Prephenate  (cytosol_0)
   Genes: fig|287.6655.peg.3325 or fig|287.6655.peg.2674 or fig|287.6655.peg.3351 or fig|287.6655.peg.946

15. chorismate pyruvate lyase amino accepting anthranilate forming, EC 4.1.3.27
   NH3 + Chorismate => H2O + Pyruvate + H+ + Anthranilate  (cytosol_0)
   Genes: (fig|287.6655.peg.649 and fig|287.6655.peg.689) or fig|287.6655.peg.845

16. Shikimate NADP 3 oxidoreductase, EC 1.1.1.25, 1.1.1.282
   NADP + Shikimate <=> NADPH + H+ + 3-Dehydroshikimate  (cytosol_0)
   Genes: fig|287.6655.peg.25 or fig|287.6655.peg.258

17. L arogenate hydro lyase decarboxylating L phenylalanine forming, EC 4.2.1.51, 4.2.1.91
   H+ + Pretyrosine => H2O + CO2 + L-Phenylalanine  (cytosol_0)
   Genes: fig|287.6655.peg.3680

18. Phosphoenolpyruvate D erythrose 4 phosphate C 1 carboxyvinyltransferase phosphate hydrolysing 2 carboxy 2 oxoethyl forming, EC 2.5.1.54, 4.1.2.15
   H2O + Phosphoenolpyruvate + D-Erythrose4-phosphate => Phosphate + DAHP  (cytosol_0)
   Genes: fig|287.6655.peg.3019 and unknown gene and (fig|287.6655.peg.1841 or fig|287.6655.peg.3122)

19. 2 Dehydro 3 deoxy D arabino heptonate 7 phosphate phosphate lyase cyclyzing, EC 4.2.3.4
   DAHP => Phosphate + 5-Dehydroquinate  (cytosol_0)
   Genes: fig|287.6655.peg.5309

20. 3-Dehydroquinate hydro-lyase, EC 4.2.1.10
   5-Dehydroquinate => H2O + 3-Dehydroshikimate  (cytosol_0)
   Genes: fig|287.6655.peg.5107 or fig|287.6655.peg.259